One subsystem of 485.9947 (emmamglass/Bacterial_Pathogens_GENRE_Database), a genome-scale metabolic model of Neisseria gonorrhoeae: 7 reactions and 1 gene.
The model file names no subsystems; reactions are grouped by the subsystem or pathway that their identifiers have in BiGG, VMH, KEGG or MetaCyc, so a group may be only a fragment of its pathway.
Identifiers like dex:HWD60_13890 are KEGG genes, often of other species, which seem to stand in for this genome's matching genes.

1. Enoyl-Coa Hydratase (C8:0), EC 4.2.1.17, 4.2.1.74
   (S)-Hydroxyoctanoyl-CoA ⇌ (2E)-Octenoyl-CoA + H2O  (cytosol)
   Genes: dex:HWD60_13890

2. Enoyl-Coa Hydratase (C6:0), EC 4.2.1.-, 4.2.1.17, 4.2.1.74
   (S)-Hydroxyhexanoyl-CoA ⇌ (2E)-Hexenoyl-CoA + H2O  (cytosol)
   Genes: dex:HWD60_13890

3. Enoyl-Coa Hydratase (C14:0), EC 4.2.1.17, 4.2.1.74
   (S)-3-Hydroxytetradecanoyl-CoA ⇌ (2E)-Tetradecenoyl-CoA + H2O  (cytosol)
   Genes: dex:HWD60_13890

4. Enoyl-Coa Hydratase (C12:0), EC 4.2.1.17, 4.2.1.74
   (S)-3-Hydroxydodecanoyl-CoA ⇌ (2E)-Dodecenoyl-CoA + H2O  (cytosol)
   Genes: dex:HWD60_13890

5. Enoyl-Coa Hydratase (C10:0), EC 4.2.1.17, 4.2.1.74
   (S)-Hydroxydecanoyl-CoA ⇌ (2E)-Decenoyl-CoA + H2O  (cytosol)
   Genes: dex:HWD60_13890

6. (3S)-3-Hydroxyacyl-CoA hydro-lyase, EC 4.2.1.-, 4.2.1.134, 4.2.1.17
   (S)-3-Hydroxyacyl-CoA ⇌ trans-2-Enoyl-CoA + H2O  (cytosol)
   Genes: dex:HWD60_13890

7. Enoyl-Coa Hydratase (C16:0), EC 4.2.1.17, 4.2.1.74
   (S)-3-Hydroxyhexadecanoyl-CoA ⇌ (2E)-Hexadecenoyl-CoA + H2O  (cytosol)
   Genes: dex:HWD60_13890

Subsystem: Fatty acid elongation